Carbapenem biosynthesis - Streptococcus suis A7 (serotype 2)
KEGG pathway ssf00332
Organism: Streptococcus suis A7 (serotype 2) (Prokaryotes > Bacteria > Bacilli > Streptococcus)
Derived from the reference map by orthology, which does not show that the pathway is active here.
Class: Metabolism > Biosynthesis of other secondary metabolites

Carbapenems are broad-spectrum beta-lactam antibiotics, which are often considered as the antibiotics of last resort. A naturally occurring carbapenem, thienamycin, was first discovered in Streptomyces cattleya. This diagram shows how a simple carbapenem, carbapenem-3-carboxylate, is synthesized from malonyl-CoA and pyrroline-5-carboxylate. For structurally complex carbapenems, such as thienamycin, olivanic acid, epi-thienamycin and carbapenems of the OA-6129 group, uncertainty remains about the mechanism and timing for the inversion of the C-5 carbapenam bridgehead, the desaturation of the C-2/C-3 bond and the attachment of the C-2 and C-6 side chains.

Reactions:
- L-Glutamate => L-Glutamyl 5-phosphate. ATP + L-Glutamate <=> ADP + L-Glutamyl 5-phosphate (R00239, EC 2.7.2.11). Catalysed by glutamate 5-kinase: SSUA7_0512.
- L-Glutamyl 5-phosphate => L-Glutamate 5-semialdehyde. L-Glutamate 5-semialdehyde + Orthophosphate + NADP+ <=> L-Glutamyl 5-phosphate + NADPH + H+ (R03313, EC 1.2.1.41). Catalysed by glutamate-5-semialdehyde dehydrogenase: proA (SSUA7_0513).

Compounds on the reference map, across all species:
CoA; L-Glutamate; Malonyl-CoA; L-Cysteine; L-Proline; Pantetheine; Pantetheine 4'-phosphate; L-Glutamate 5-semialdehyde; L-Glutamyl 5-phosphate; (S)-1-Pyrroline-5-carboxylate; Thienamycin; (5R)-Carbapen-2-em-3-carboxylate; Epithienamycin E; (2S,5S)-trans-Carboxymethylproline; (3S,5S)-Carbapenam-3-carboxylic acid; 8-Dehydroxythienamycin; Northienamycin; OA-6129 B1; OA-6129 B2; N-Acetylthienamycin; Epithienamycin F; OA-6129 A; OA-6129 C; MM 4550; Deacetylepithienamycin F; C20817; C20818; C20819; 2,3-Dihydrothienamycin; C20821; C20822; C20823

Related pathways:
- Arginine and proline metabolism
